Nucleotide interconversion in Streptococcus mitis bv 2 str F0392
Subsystem of AGORA2 Streptococcus mitis bv 2 str F0392, a genome-scale metabolic model of Streptococcus mitis bv 2 str F0392, version 2.01. It holds 49 reactions and 38 genes.

reaction | equation | compartment | EC | gene rule | PMID
ADK1: Adenylate Kinase | AMP + ATP <=> 2 ADP | cytosol | 2.7.4.3 | 768726.4.1385_17.peg | -
ADK10: adenylate kinase (dTTP) | AMP + dTTP <=> ADP + dTDP | cytosol | - | 768726.4.1385_17.peg | -
ADK2: adenylate kinase (Inorganic triphosphate) | AMP + triphosphate(5-) <=> ADP + Diphosphate | cytosol | 2.7.4.3 | WP_001050435.1 or HMPREF9178_RS09515 | -
ADK3: Adentylate Kinase (GTP) | AMP + GTP <=> ADP + GDP | cytosol | 2.7.4.10, 2.7.4.4 | 768726.4.1385_17.peg | -
ADNCYC: Adenylate Cyclase | ATP => 3,5-cyclic AMP(1-) + Diphosphate | cytosol | 4.6.1.1 | (WP_000681300.1 or HMPREF9178_RS04010) or (HMPREF9178_RS04010 or WP_000681300.1) | -
ADNK1: Adenosine Kinase | Adenosine + ATP => ADP + AMP + H+ | cytosol | 2.7.1.20, 2.7.1.74 | HMPREF9178_RS02690 or WP_000516175.1 | -
ADPRDP: ADPribose Diphosphatase | ADPribose + H2O => AMP + 2 H+ + alpha-D-Ribose 5-phosphate | cytosol | 3.6.1.13 | WP_000393803.1 or HMPREF9178_RS03075 | -
BPNT: 3, 5-Bisphosphate Nucleotidase | H2O + adenosine 3,5-bismonophosphate(4-) => AMP + phosphate | cytosol | 3.1.3.7, 3.1.3.97 | - | -
CTPS1: CTP Synthase (NH3) | ATP + Ammonium + UTP => ADP + CTP + 2 H+ + phosphate | cytosol | 6.3.4.2 | WP_000031898.1 or HMPREF9178_RS09090 | -
ADK5: adenylate kinase (CTP) | AMP + CTP <=> ADP + CDP | cytosol | - | 768726.4.1385_17.peg | -
CYTK1: Cytidylate Kinase (CMP) | ATP + CMP <=> ADP + CDP | cytosol | 2.7.4.14, 2.7.4.25 | HMPREF9178_RS05375 or WP_000849393.1 | -
RNDR3: Ribonucleoside-Diphosphate Reductase (CDP) | CDP + Reduced thioredoxin => dCDP + H2O + Oxidized thioredoxin | cytosol | 1.17.4.1 | HMPREF9178_RS03225 and HMPREF9178_RS09235 and HMPREF9178_RS03230 | -
ADK8: adenylate kinase (dCTP) | AMP + dCTP <=> ADP + dCDP | cytosol | - | 768726.4.1385_17.peg | -
CYTK2: Cytidylate Kinase (dCMP) | ATP + dCMP <=> ADP + dCDP | cytosol | 2.7.4.13, 2.7.4.14, 2.7.4.25 | WP_000849393.1 or HMPREF9178_RS05375 | -
RNTR3: ribonucleoside-triphosphate reductase (CTP) | CTP + Reduced thioredoxin => dCTP + H2O + Oxidized thioredoxin | cytosol | 1.17.4.2 | HMPREF9178_RS09380 | -
CYTDK1: ATPcytidine 5-Phosphotransferase | ATP + Cytidine => ADP + CMP + H+ | cytosol | 2.7.1.213, 2.7.1.48 | HMPREF9178_RS04370 or WP_001181368.1 | -
CYTDK2: cytidine kinase (GTP) | Cytidine + GTP => CMP + GDP + H+ | cytosol | 2.7.1.213, 2.7.1.48 | HMPREF9178_RS04370 or WP_001181368.1 | -
CYTDK3: ITPcytidine 5-phosphotransferase | Cytidine + ITP(3-) => CMP + H+ + IDP(3-) | cytosol | 2.7.4.14 | HMPREF9178_RS05375 or WP_000849393.1 | -
CYTDK4: UTPcytidine 5-phosphotransferase | Cytidine + UTP => CMP + H+ + UDP | cytosol | 2.7.1.48 | HMPREF9178_RS04370 or WP_001181368.1 | -
DGK1: Deoxyguanylate Kinase (dGMP:ATP) | ATP + dGMP <=> ADP + dGDP | cytosol | 2.7.4.12, 2.7.4.13, 2.7.4.8 | (WP_000775035.1 or HMPREF9178_RS06530) or (HMPREF9178_RS06530 or WP_000775035.1) | -
ADK9: adenylate kinase (dGTP) | AMP + dGTP <=> ADP + dGDP | cytosol | - | 768726.4.1385_17.peg | -
DURIK1: Deoxyuridine Kinase (ATP:Deoxyuridine) | ATP + Deoxyuridine => ADP + dUMP + H+ | cytosol | 2.7.1.145, 2.7.1.21 | WP_000068126.1 or HMPREF9178_RS03320 | -
TMDS: Thymidylate Synthase | dUMP + 5,10-Methylenetetrahydrofolate => 7,8-Dihydrofolate + dTMP | cytosol | 2.1.1.45 | 768726.4.1653_20.peg | -
DTMPK: DTMP Kinase | ATP + dTMP => ADP + dTDP | cytosol | 2.7.4.12, 2.7.4.13, 2.7.4.9 | HMPREF9178_RS11820 or WP_000033373.1 | -
URIDK3: ATP:dUMP Phosphotransferase | ATP + dUMP <=> ADP + dUDP | cytosol | 3.2.1.18 | (HMPREF9178_RS06530 or WP_000775035.1) or WP_000033373.1 | -
ADK11: adenylate kinase (dUTP) | AMP + dUTP <=> ADP + dUDP | cytosol | - | 768726.4.1385_17.peg | -
DURIPP: Deoxyuridine Phosphorylase | Deoxyuridine + phosphate <=> 2-Deoxy-D-ribose 1-phosphate + uracil | cytosol | 2.4.2.1, 2.4.2.2, 2.4.2.3, 2.4.2.4 | (HMPREF9178_RS02650 or HMPREF9178_RS02660) or (HMPREF9178_RS04600 or WP_001202939.1) or (WP_025168923.1 or WP_000143350.1) | -
INSH: Inosine hydrolase | H2O + Inosine => Hypoxanthine + D-ribose | cytosol | 3.2.2.8 | WP_001114612.1 | -
NPPH: ATP:nucleoside-phosphate phosphotransferase | ATP + Nucleoside phosphate <=> ADP + Nucleoside diphosphate | cytosol | - | WP_000775035.1 or HMPREF9178_RS06530 | -
PPGPPDP: guanosine-3,5-bis(diphosphate) 3-diphosphatase | H2O + Guanosine 3,5-bis(diphosphate) => GDP + Diphosphate | cytosol | 3.1.7.2 | HMPREF9178_RS10940 | -
PUNP1: Purine-Nucleoside Phosphorylase (Adenosine) | Adenosine + phosphate <=> Adenine + alpha-D-Ribose 1-phosphate | cytosol | 2.4.2.1 | (HMPREF9178_RS02660 or HMPREF9178_RS02650) or (WP_025168923.1 or WP_000143350.1) | -
PUNP7: Purine-Nucleoside Phosphorylase (Xanthosine) | phosphate + xanthosine <=> alpha-D-Ribose 1-phosphate + Xanthine | cytosol | 2.4.2.-, 2.4.2.1 | (HMPREF9178_RS02650 or HMPREF9178_RS02660) or (WP_000143350.1 or WP_025168923.1) | -
RNDR1: Ribonucleoside-Diphosphate Reductase (ADP) | ADP + Reduced thioredoxin => dADP + H2O + Oxidized thioredoxin | cytosol | 1.17.4.1 | HMPREF9178_RS03225 and HMPREF9178_RS09235 and HMPREF9178_RS03230 | -
ADK7: adenylate kinase (dATP) | AMP + dATP <=> ADP + dADP | cytosol | - | 768726.4.1385_17.peg | -
GK2: guanylate kinase (GMPdATP) | dATP + GMP <=> dADP + GDP | cytosol | 2.7.4.8 | WP_000775035.1 or HMPREF9178_RS06530 | -
r0345: ATP:AMP Phosphotransferase Ec:2.7.4.11 | ATP + dAMP(2-) <=> ADP + dADP | cytosol | 2.7.4.11 | WP_001050435.1 or HMPREF9178_RS09515 | -
RNDR2: Ribonucleoside-Diphosphate Reductase (GDP) | GDP + Reduced thioredoxin => dGDP + H2O + Oxidized thioredoxin | cytosol | 1.17.4.1 | HMPREF9178_RS09235 and HMPREF9178_RS03230 and HMPREF9178_RS03225 | -
RNDR4: Ribonucleoside-Diphosphate Reductase (UDP) | Reduced thioredoxin + UDP => dUDP + H2O + Oxidized thioredoxin | cytosol | 1.17.4.1 | HMPREF9178_RS09235 and HMPREF9178_RS03230 and HMPREF9178_RS03225 | -
RNTR1: ribonucleoside-triphosphate reductase (ATP) | ATP + Reduced thioredoxin => dATP + H2O + Oxidized thioredoxin | cytosol | 1.17.4.2 | HMPREF9178_RS09380 | -
RNTR2: ribonucleoside-triphosphate reductase (GTP) | GTP + Reduced thioredoxin => dGTP + H2O + Oxidized thioredoxin | cytosol | 1.17.4.2 | HMPREF9178_RS09380 | -
RNTR4: ribonucleoside-triphosphate reductase (UTP) | Reduced thioredoxin + UTP => dUTP + H2O + Oxidized thioredoxin | cytosol | 1.17.4.2 | HMPREF9178_RS09380 | -
TMDK1: Thymidine Kinase (ATP:Thymidine) | ATP + Thymidine => ADP + dTMP + H+ | cytosol | 2.7.1.145, 2.7.1.21 | HMPREF9178_RS03320 or WP_000068126.1 | -
UMPK: UMP Kinase | ATP + UMP <=> ADP + UDP | cytosol | 2.7.4.14, 2.7.4.22, 2.7.4.4 | (HMPREF9178_RS09515 or WP_001050435.1) or (WP_000775035.1 or HMPREF9178_RS06530) | -
UTPATPT: Uridine triphosphate:AMP phosphotransferase | AMP + UTP <=> ADP + UDP | cytosol | 2.7.4.10 | 768726.4.1385_17.peg | -
ADSS: Adenylosuccinate Synthase | L-aspartate + GTP + IMP => N6-(1,2-Dicarboxyethyl)-AMP + GDP + 2 H+ + phosphate | cytosol | 6.3.4.4 | 768726.4.1183.peg | -
GK1: Guanylate Kinase (GMP:ATP) | ATP + GMP <=> ADP + GDP | cytosol | 2.7.4.8 | (HMPREF9178_RS06530 or WP_000775035.1) or (HMPREF9178_RS06530 or WP_000775035.1) | -
GMPR: GMP Reductase | GMP + 2 H+ + NADPH => IMP + NADP+ + Ammonium | cytosol | 1.7.1.7 | 768726.4.368.peg | -
IMPD: IMP Dehydrogenase | H2O + IMP + NAD+ => H+ + NADH + Xanthosine 5-phosphate | cytosol | 1.1.1.205 | 768726.4.102_19.peg | -
GMPS2: GMP Synthase | ATP + L-glutamine + H2O + Xanthosine 5-phosphate => AMP + L-glutamate + GMP + 2 H+ + Diphosphate | cytosol | 6.3.5.2 | 768726.4.1209_17.peg | -

Genes: 768726.4.1385_17.peg, WP_001050435.1, HMPREF9178_RS09515, WP_000681300.1, HMPREF9178_RS04010, HMPREF9178_RS02690, WP_000516175.1, WP_000393803.1, HMPREF9178_RS03075, 768726.4.1183.peg, WP_000031898.1, HMPREF9178_RS09090, HMPREF9178_RS04370, WP_001181368.1, HMPREF9178_RS05375, WP_000849393.1, WP_000775035.1, HMPREF9178_RS06530, HMPREF9178_RS11820, WP_000033373.1, WP_000068126.1, HMPREF9178_RS03320, HMPREF9178_RS02650, HMPREF9178_RS02660, HMPREF9178_RS04600, WP_001202939.1, WP_025168923.1, WP_000143350.1, 768726.4.368.peg, 768726.4.1209_17.peg, 768726.4.102_19.peg, WP_001114612.1, HMPREF9178_RS10940, HMPREF9178_RS03225, HMPREF9178_RS09235, HMPREF9178_RS03230, HMPREF9178_RS09380, 768726.4.1653_20.peg